Pool reactions in Homo sapiens (part 1 of 2)
Subsystem of Generic genome-scale metabolic model of Homo sapiens (QuantitativeBiology/ai-hackathon-humangem), a genome-scale metabolic model of Homo sapiens. It holds 48 reactions and 11 genes.

1. 1-acylglycerol acylhydrolase (MAR00010), EC 3.1.1.23
   1-acylglycerol-VLDL pool + H2O -> fatty acid-VLDL pool + glycerol  (cytosol)
   Genes: MGLL or ABHD12 or ABHD6

2. fatty acid-uptake pool formation (MAR00011)
   0.5 fatty acid-chylomicron pool + 0.5 fatty acid-VLDL pool -> fatty acid-uptake pool  (extracellular)

3. (10Z)-heptadecenoic acid formation (MAR00012)
   fatty acid-uptake pool -> 0.0001 (10Z)-heptadecenoic acid + 0.0001 (11Z,14Z)-eicosadienoic acid + 0.0001 (11Z,14Z,17Z)-eicosatrienoic acid + 0.0001 (13Z)-eicosenoic acid + 0.0001 (13Z)-octadecenoic acid + 0.0001 (13Z,16Z)-docosadienoic acid + 0.0001 (4Z,7Z,10Z,13Z,16Z)-DPA + 0.0001 (6Z,9Z)-octadecadienoic acid + 0.0001 (6Z,9Z,12Z,15Z,18Z)-TPA + 0.0001 (6Z,9Z,12Z,15Z,18Z,21Z)-THA + 0.0001 (7Z)-octadecenoic acid + 0.0001 (7Z)-tetradecenoic acid + 0.0001 (9E)-tetradecenoic acid + 0.0001 (9Z,12Z,15Z,18Z)-TTA + 0.0001 (9Z,12Z,15Z,18Z,21Z)-TPA + 0.0001 10,13,16,19-docosatetraenoic acid + 0.0001 (10Z,13Z,16Z)-docosatrienoic acid + 0.0001 12,15,18,21-tetracosatetraenoic acid + 0.0001 13,16,19-docosatrienoic acid + 0.0001 7-palmitoleic acid + 0.0001 8,11-eicosadienoic acid + 0.0001 9-eicosenoic acid + 0.0001 9-heptadecylenic acid + 0.0001 adrenic acid + 0.0082 arachidonate + 0.0001 behenic acid + 0.0001 cerotic acid + 0.0001 cis-cetoleic acid + 0.0001 cis-erucic acid + 0.0001 cis-gondoic acid + 0.0001 cis-vaccenic acid + 0.0041 DHA + 0.002 dihomo-gamma-linolenate + 0.0001 DPA + 0.0001 eicosanoate + 0.0001 elaidate + 0.001 EPA + 0.0001 gamma-linolenate + 0.0001 heneicosanoic acid + 0.0001 lauric acid + 0.0001 lignocerate + 0.1535 linoleate + 0.0092 linolenate + 0.0001 margaric acid + 0.0001 mead acid + 0.0338 myristic acid + 0.0001 nervonic acid + 0.0001 nonadecylic acid + 0.3837 oleate + 0.0001 omega-3-arachidonic acid + 0.3015 palmitate + 0.0522 palmitolate + 0.0001 pentadecylic acid + 0.0001 physeteric acid + 0.046 stearate + 0.0001 stearidonic acid + 0.0001 tricosanoic acid + 0.0001 tridecylic acid + 0.0001 ximenic acid  (extracellular)

4. lipoprotein lipase (HDL) (MAR00013), EC 3.1.1.34
   HDL -> 20 cholesterol + 160 cholesterol-ester pool + HDL remnant  (extracellular)
   Genes: LPL

5. lipoprotein lipase (LDL) (MAR00014), EC 3.1.1.34
   LDL -> 680 cholesterol + 1515 cholesterol-ester pool + LDL remnant  (extracellular)
   Genes: LPL

6. lipid droplet formation (MAR00031)
   0.19 1,2-diacylglycerol-LD-TAG pool + 0.0014 1-acyl-PE pool + 0.0024 1-radyl-2-acyl-sn-glycero-3-phosphocholine + 0.0006 2-lysolecithin pool + 0.005 cholesterol + 0.34 cholesterol-ester pool + 0.0008 O-1-alk-1-enyl-2-acyl-sn-glycero-3-phosphoethanolamine + 0.0092 PC-LD pool + 0.0034 PE-LD pool + 0.0016 PI pool + 0.0002 PS-LD pool + 0.0004 SM pool + 0.44 TAG-LD pool + 0.005 fatty acid pool -> lipid droplet  (cytosol)
   Genes: PLIN3 or FITM1 or PLIN2 or PLIN1 or PLIN4 or BSCL2 or FITM2

7. phospholipids extracellular pool formation (MAR00477)
   2 bile-PC pool + PC-LD pool + PE-LD pool -> phospholipids extracellular pool  (extracellular)

8. (10Z)-heptadecenoic acid formation (MAR00685)
   fatty acid-LD-TG1 pool (liver tissue) -> 0.0001 (10Z)-heptadecenoic acid + 0.0001 (11Z,14Z)-eicosadienoic acid + 0.0001 (11Z,14Z,17Z)-eicosatrienoic acid + 0.0001 (13Z)-eicosenoic acid + 0.0001 (13Z)-octadecenoic acid + 0.0001 (13Z,16Z)-docosadienoic acid + 0.0001 (4Z,7Z,10Z,13Z,16Z)-DPA + 0.0001 (6Z,9Z)-octadecadienoic acid + 0.0001 (6Z,9Z,12Z,15Z,18Z)-TPA + 0.0001 (6Z,9Z,12Z,15Z,18Z,21Z)-THA + 0.0001 (7Z)-octadecenoic acid + 0.0001 (7Z)-tetradecenoic acid + 0.0001 (9E)-tetradecenoic acid + 0.0001 (9Z,12Z,15Z,18Z)-TTA + 0.0001 (9Z,12Z,15Z,18Z,21Z)-TPA + 0.0001 10,13,16,19-docosatetraenoic acid + 0.0001 (10Z,13Z,16Z)-docosatrienoic acid + 0.0001 12,15,18,21-tetracosatetraenoic acid + 0.0001 13,16,19-docosatrienoic acid + 0.0001 7-palmitoleic acid + 0.0001 8,11-eicosadienoic acid + 0.0001 9-eicosenoic acid + 0.0001 9-heptadecylenic acid + 0.0001 adrenic acid + 0.0024 arachidonate + 0.0001 behenic acid + 0.0001 cerotic acid + 0.0001 cis-cetoleic acid + 0.0001 cis-erucic acid + 0.0001 cis-gondoic acid + 0.0208 cis-vaccenic acid + 0.0005 DHA + 0.0013 dihomo-gamma-linolenate + 0.0017 DPA + 0.0001 eicosanoate + 0.0001 elaidate + 0.0013 EPA + 0.0048 gamma-linolenate + 0.0001 heneicosanoic acid + 0.0001 lauric acid + 0.0001 lignocerate + 0.0741 linoleate + 0.0037 linolenate + 0.0001 margaric acid + 0.0001 mead acid + 0.0096 myristic acid + 0.0001 nervonic acid + 0.0001 nonadecylic acid + 0.122 oleate + 0.0001 omega-3-arachidonic acid + 0.64 palmitate + 0.0286 palmitolate + 0.0001 pentadecylic acid + 0.0001 physeteric acid + 0.082 stearate + 0.0028 stearidonic acid + 0.0001 tricosanoic acid + 0.0001 tridecylic acid + 0.0001 ximenic acid  (cytosol)
   Evidence: PMID 16137923

9. (10Z)-heptadecenoic acid formation (MAR00688)
   fatty acid-LD-PC pool (liver tissue) <-> 0.0005 (10Z)-heptadecenoic acid + 0.0005 (11Z,14Z)-eicosadienoic acid + 0.0005 (11Z,14Z,17Z)-eicosatrienoic acid + 0.0005 (13Z)-eicosenoic acid + 0.0005 (13Z)-octadecenoic acid + 0.0005 (13Z,16Z)-docosadienoic acid + 0.0039 (4Z,7Z,10Z,13Z,16Z)-DPA + 0.0005 (6Z,9Z)-octadecadienoic acid + 0.0005 (6Z,9Z,12Z,15Z,18Z)-TPA + 0.0005 (6Z,9Z,12Z,15Z,18Z,21Z)-THA + 0.0005 (7Z)-octadecenoic acid + 0.0005 (7Z)-tetradecenoic acid + 0.0005 (9E)-tetradecenoic acid + 0.0005 (9Z,12Z,15Z,18Z)-TTA + 0.0005 (9Z,12Z,15Z,18Z,21Z)-TPA + 0.0005 10,13,16,19-docosatetraenoic acid + 0.0005 (10Z,13Z,16Z)-docosatrienoic acid + 0.0005 12,15,18,21-tetracosatetraenoic acid + 0.0005 13,16,19-docosatrienoic acid + 0.0005 7-palmitoleic acid + 0.0005 8,11-eicosadienoic acid + 0.0005 9-eicosenoic acid + 0.0005 9-heptadecylenic acid + 0.0011 adrenic acid + 0.0709 arachidonate + 0.0005 behenic acid + 0.0005 cerotic acid + 0.0005 cis-cetoleic acid + 0.0005 cis-erucic acid + 0.0005 cis-gondoic acid + 0.0271 cis-vaccenic acid + 0.0252 DHA + 0.0228 dihomo-gamma-linolenate + 0.0056 DPA + 0.0005 eicosanoate + 0.0005 elaidate + 0.0109 EPA + 0.0036 gamma-linolenate + 0.0005 heneicosanoic acid + 0.0005 lauric acid + 0.0005 lignocerate + 0.2479 linoleate + 0.0047 linolenate + 0.0005 margaric acid + 0.0005 mead acid + 0.0054 myristic acid + 0.0005 nervonic acid + 0.0005 nonadecylic acid + 0.1143 oleate + 0.0178 omega-3-arachidonic acid + 0.2781 palmitate + 0.0105 palmitolate + 0.0005 pentadecylic acid + 0.0005 physeteric acid + 0.1271 stearate + 0.0026 stearidonic acid + 0.0005 tricosanoic acid + 0.0005 tridecylic acid + 0.0005 ximenic acid  (cytosol)
   Evidence: PMID 16137923

10. (10Z)-heptadecenoic acid formation (MAR00692)
   fatty acid-LD-SM pool (liver tissue) <-> 0.002 (10Z)-heptadecenoic acid + 0.002 (11Z,14Z)-eicosadienoic acid + 0.002 (11Z,14Z,17Z)-eicosatrienoic acid + 0.002 (13Z)-eicosenoic acid + 0.002 (13Z)-octadecenoic acid + 0.002 (13Z,16Z)-docosadienoic acid + 0.002 (4Z,7Z,10Z,13Z,16Z)-DPA + 0.002 (6Z,9Z)-octadecadienoic acid + 0.002 (6Z,9Z,12Z,15Z,18Z)-TPA + 0.002 (6Z,9Z,12Z,15Z,18Z,21Z)-THA + 0.002 (7Z)-octadecenoic acid + 0.002 (7Z)-tetradecenoic acid + 0.002 (9E)-tetradecenoic acid + 0.002 (9Z,12Z,15Z,18Z)-TTA + 0.002 (9Z,12Z,15Z,18Z,21Z)-TPA + 0.002 10,13,16,19-docosatetraenoic acid + 0.002 (10Z,13Z,16Z)-docosatrienoic acid + 0.002 12,15,18,21-tetracosatetraenoic acid + 0.002 13,16,19-docosatrienoic acid + 0.002 7-palmitoleic acid + 0.002 8,11-eicosadienoic acid + 0.002 9-eicosenoic acid + 0.002 9-heptadecylenic acid + 0.002 adrenic acid + 0.0136 arachidonate + 0.002 behenic acid + 0.002 cerotic acid + 0.002 cis-cetoleic acid + 0.002 cis-erucic acid + 0.002 cis-gondoic acid + 0.0453 cis-vaccenic acid + 0.003 DHA + 0.002 dihomo-gamma-linolenate + 0.002 DPA + 0.002 eicosanoate + 0.002 elaidate + 0.0068 EPA + 0.002 gamma-linolenate + 0.002 heneicosanoic acid + 0.002 lauric acid + 0.002 lignocerate + 0.025 linoleate + 0.0075 linolenate + 0.002 margaric acid + 0.002 mead acid + 0.011 myristic acid + 0.002 nervonic acid + 0.002 nonadecylic acid + 0.061 oleate + 0.002 omega-3-arachidonic acid + 0.557 palmitate + 0.0358 palmitolate + 0.002 pentadecylic acid + 0.002 physeteric acid + 0.138 stearate + 0.002 stearidonic acid + 0.002 tricosanoic acid + 0.002 tridecylic acid + 0.002 ximenic acid  (cytosol)
   Evidence: PMID 16137923

11. Fatty acid pool formation and breakdown (MAR10033)
   fatty acid pool <-> 0.0004 (10Z)-heptadecenoic acid + 0.0004 (11Z,14Z)-eicosadienoic acid + 0.0004 (11Z,14Z,17Z)-eicosatrienoic acid + 0.0004 (13Z)-eicosenoic acid + 0.0004 (13Z)-octadecenoic acid + 0.0004 (13Z,16Z)-docosadienoic acid + 0.0038 (4Z,7Z,10Z,13Z,16Z)-DPA + 0.0004 (6Z,9Z)-octadecadienoic acid + 0.0004 (6Z,9Z,12Z,15Z,18Z)-TPA + 0.0004 (6Z,9Z,12Z,15Z,18Z,21Z)-THA + 0.0004 (7Z)-octadecenoic acid + 0.0004 (7Z)-tetradecenoic acid + 0.0004 (9E)-tetradecenoic acid + 0.0004 (9Z,12Z,15Z,18Z)-TTA + 0.0004 (9Z,12Z,15Z,18Z,21Z)-TPA + 0.0004 10,13,16,19-docosatetraenoic acid + 0.0004 (10Z,13Z,16Z)-docosatrienoic acid + 0.0004 12,15,18,21-tetracosatetraenoic acid + 0.0004 13,16,19-docosatrienoic acid + 0.0004 7-palmitoleic acid + 0.0004 8,11-eicosadienoic acid + 0.0004 9-eicosenoic acid + 0.0004 9-heptadecylenic acid + 0.0014 adrenic acid + 0.1083 arachidonate + 0.0004 behenic acid + 0.0004 cerotic acid + 0.0004 cis-cetoleic acid + 0.0004 cis-erucic acid + 0.0004 cis-gondoic acid + 0.025 cis-vaccenic acid + 0.0278 DHA + 0.0215 dihomo-gamma-linolenate + 0.0059 DPA + 0.0004 eicosanoate + 0.0004 elaidate + 0.0116 EPA + 0.0029 gamma-linolenate + 0.0004 heneicosanoic acid + 0.0004 lauric acid + 0.0004 lignocerate + 0.1915 linoleate + 0.0084 linolenate + 0.0004 margaric acid + 0.0004 mead acid + 0.0133 myristic acid + 0.0004 nervonic acid + 0.0004 nonadecylic acid + 0.1545 oleate + 0.0115 omega-3-arachidonic acid + 0.222 palmitate + 0.0219 palmitolate + 0.0004 pentadecylic acid + 0.0004 physeteric acid + 0.1498 stearate + 0.0025 stearidonic acid + 0.0004 tricosanoic acid + 0.0004 tridecylic acid + 0.0004 ximenic acid  (cytosol)

12. (10Z)-heptadecenoic acid formation (MAR00686)
   fatty acid-LD-TG2 pool (liver tissue) -> 0.0001 (10Z)-heptadecenoic acid + 0.0001 (11Z,14Z)-eicosadienoic acid + 0.0001 (11Z,14Z,17Z)-eicosatrienoic acid + 0.0001 (13Z)-eicosenoic acid + 0.0001 (13Z)-octadecenoic acid + 0.0001 (13Z,16Z)-docosadienoic acid + 0.0016 (4Z,7Z,10Z,13Z,16Z)-DPA + 0.0001 (6Z,9Z)-octadecadienoic acid + 0.0001 (6Z,9Z,12Z,15Z,18Z)-TPA + 0.0001 (6Z,9Z,12Z,15Z,18Z,21Z)-THA + 0.0001 (7Z)-octadecenoic acid + 0.0001 (7Z)-tetradecenoic acid + 0.0001 (9E)-tetradecenoic acid + 0.0001 (9Z,12Z,15Z,18Z)-TTA + 0.0001 (9Z,12Z,15Z,18Z,21Z)-TPA + 0.0001 10,13,16,19-docosatetraenoic acid + 0.0001 (10Z,13Z,16Z)-docosatrienoic acid + 0.0001 12,15,18,21-tetracosatetraenoic acid + 0.0001 13,16,19-docosatrienoic acid + 0.0001 7-palmitoleic acid + 0.0001 8,11-eicosadienoic acid + 0.0001 9-eicosenoic acid + 0.0001 9-heptadecylenic acid + 0.0032 adrenic acid + 0.0521 arachidonate + 0.0001 behenic acid + 0.0001 cerotic acid + 0.0001 cis-cetoleic acid + 0.0001 cis-erucic acid + 0.0001 cis-gondoic acid + 0.0217 cis-vaccenic acid + 0.0081 DHA + 0.0023 dihomo-gamma-linolenate + 0.0018 DPA + 0.0001 eicosanoate + 0.0001 elaidate + 0.0003 EPA + 0.003 gamma-linolenate + 0.0001 heneicosanoic acid + 0.0001 lauric acid + 0.0001 lignocerate + 0.281 linoleate + 0.0119 linolenate + 0.0001 margaric acid + 0.0001 mead acid + 0.0024 myristic acid + 0.0001 nervonic acid + 0.0001 nonadecylic acid + 0.4226 oleate + 0.0001 omega-3-arachidonic acid + 0.12 palmitate + 0.0229 palmitolate + 0.0001 pentadecylic acid + 0.0001 physeteric acid + 0.0384 stearate + 0.0025 stearidonic acid + 0.0001 tricosanoic acid + 0.0001 tridecylic acid + 0.0001 ximenic acid  (cytosol)
   Evidence: PMID 16137923

13. (10Z)-heptadecenoic acid formation (MAR00687)
   fatty acid-LD-TG3 pool (liver tissue) -> 0.0001 (10Z)-heptadecenoic acid + 0.0001 (11Z,14Z)-eicosadienoic acid + 0.0001 (11Z,14Z,17Z)-eicosatrienoic acid + 0.0001 (13Z)-eicosenoic acid + 0.0001 (13Z)-octadecenoic acid + 0.0001 (13Z,16Z)-docosadienoic acid + 0.0011 (4Z,7Z,10Z,13Z,16Z)-DPA + 0.0001 (6Z,9Z)-octadecadienoic acid + 0.0001 (6Z,9Z,12Z,15Z,18Z)-TPA + 0.0001 (6Z,9Z,12Z,15Z,18Z,21Z)-THA + 0.0001 (7Z)-octadecenoic acid + 0.0001 (7Z)-tetradecenoic acid + 0.0001 (9E)-tetradecenoic acid + 0.0001 (9Z,12Z,15Z,18Z)-TTA + 0.0001 (9Z,12Z,15Z,18Z,21Z)-TPA + 0.0001 10,13,16,19-docosatetraenoic acid + 0.0001 (10Z,13Z,16Z)-docosatrienoic acid + 0.0001 12,15,18,21-tetracosatetraenoic acid + 0.0001 13,16,19-docosatrienoic acid + 0.0001 7-palmitoleic acid + 0.0001 8,11-eicosadienoic acid + 0.0001 9-eicosenoic acid + 0.0001 9-heptadecylenic acid + 0.0022 adrenic acid + 0.0264 arachidonate + 0.0001 behenic acid + 0.0001 cerotic acid + 0.0001 cis-cetoleic acid + 0.0001 cis-erucic acid + 0.0001 cis-gondoic acid + 0.0194 cis-vaccenic acid + 0.0221 DHA + 0.0141 dihomo-gamma-linolenate + 0.0038 DPA + 0.0001 eicosanoate + 0.0001 elaidate + 0.0035 EPA + 0.0081 gamma-linolenate + 0.0001 heneicosanoic acid + 0.0001 lauric acid + 0.0001 lignocerate + 0.278 linoleate + 0.0023 linolenate + 0.0001 margaric acid + 0.0001 mead acid + 0.003 myristic acid + 0.0001 nervonic acid + 0.0001 nonadecylic acid + 0.4519 oleate + 0.0001 omega-3-arachidonic acid + 0.0849 palmitate + 0.014 palmitolate + 0.0001 pentadecylic acid + 0.0001 physeteric acid + 0.0584 stearate + 0.0026 stearidonic acid + 0.0001 tricosanoic acid + 0.0001 tridecylic acid + 0.0001 ximenic acid  (cytosol)
   Evidence: PMID 16137923

14. (10Z)-heptadecenoic acid formation (MAR00689)
   fatty acid-LD-PE pool (liver tissue) -> 0.0005 (10Z)-heptadecenoic acid + 0.0005 (11Z,14Z)-eicosadienoic acid + 0.0005 (11Z,14Z,17Z)-eicosatrienoic acid + 0.0005 (13Z)-eicosenoic acid + 0.0005 (13Z)-octadecenoic acid + 0.0005 (13Z,16Z)-docosadienoic acid + 0.0052 (4Z,7Z,10Z,13Z,16Z)-DPA + 0.0005 (6Z,9Z)-octadecadienoic acid + 0.0005 (6Z,9Z,12Z,15Z,18Z)-TPA + 0.0005 (6Z,9Z,12Z,15Z,18Z,21Z)-THA + 0.0005 (7Z)-octadecenoic acid + 0.0005 (7Z)-tetradecenoic acid + 0.0005 (9E)-tetradecenoic acid + 0.0005 (9Z,12Z,15Z,18Z)-TTA + 0.0005 (9Z,12Z,15Z,18Z,21Z)-TPA + 0.0005 10,13,16,19-docosatetraenoic acid + 0.0005 (10Z,13Z,16Z)-docosatrienoic acid + 0.0005 12,15,18,21-tetracosatetraenoic acid + 0.0005 13,16,19-docosatrienoic acid + 0.0005 7-palmitoleic acid + 0.0005 8,11-eicosadienoic acid + 0.0005 9-eicosenoic acid + 0.0005 9-heptadecylenic acid + 0.0007 adrenic acid + 0.2125 arachidonate + 0.0005 behenic acid + 0.0005 cerotic acid + 0.0005 cis-cetoleic acid + 0.0005 cis-erucic acid + 0.0005 cis-gondoic acid + 0.0285 cis-vaccenic acid + 0.0459 DHA + 0.0411 dihomo-gamma-linolenate + 0.0067 DPA + 0.0005 eicosanoate + 0.0005 elaidate + 0.0221 EPA + 0.0011 gamma-linolenate + 0.0005 heneicosanoic acid + 0.0005 lauric acid + 0.0005 lignocerate + 0.1312 linoleate + 0.0166 linolenate + 0.0005 margaric acid + 0.0005 mead acid + 0.0319 myristic acid + 0.0005 nervonic acid + 0.0005 nonadecylic acid + 0.0619 oleate + 0.0163 omega-3-arachidonic acid + 0.1243 palmitate + 0.0327 palmitolate + 0.0005 pentadecylic acid + 0.0005 physeteric acid + 0.1983 stearate + 0.0025 stearidonic acid + 0.0005 tricosanoic acid + 0.0005 tridecylic acid + 0.0005 ximenic acid  (cytosol)
   Evidence: PMID 16137923

15. (10Z)-heptadecenoic acid formation (MAR00690)
   fatty acid-LD-PS pool (liver tissue) -> 0.0005 (10Z)-heptadecenoic acid + 0.0005 (11Z,14Z)-eicosadienoic acid + 0.0005 (11Z,14Z,17Z)-eicosatrienoic acid + 0.0005 (13Z)-eicosenoic acid + 0.0005 (13Z)-octadecenoic acid + 0.0005 (13Z,16Z)-docosadienoic acid + 0.0055 (4Z,7Z,10Z,13Z,16Z)-DPA + 0.0005 (6Z,9Z)-octadecadienoic acid + 0.0005 (6Z,9Z,12Z,15Z,18Z)-TPA + 0.0005 (6Z,9Z,12Z,15Z,18Z,21Z)-THA + 0.0005 (7Z)-octadecenoic acid + 0.0005 (7Z)-tetradecenoic acid + 0.0005 (9E)-tetradecenoic acid + 0.0005 (9Z,12Z,15Z,18Z)-TTA + 0.0005 (9Z,12Z,15Z,18Z,21Z)-TPA + 0.0005 10,13,16,19-docosatetraenoic acid + 0.0005 (10Z,13Z,16Z)-docosatrienoic acid + 0.0005 12,15,18,21-tetracosatetraenoic acid + 0.0005 13,16,19-docosatrienoic acid + 0.0005 7-palmitoleic acid + 0.0005 8,11-eicosadienoic acid + 0.0005 9-eicosenoic acid + 0.0005 9-heptadecylenic acid + 0.0043 adrenic acid + 0.2005 arachidonate + 0.0005 behenic acid + 0.0005 cerotic acid + 0.0005 cis-cetoleic acid + 0.0005 cis-erucic acid + 0.0005 cis-gondoic acid + 0.0131 cis-vaccenic acid + 0.0931 DHA + 0.0089 dihomo-gamma-linolenate + 0.0329 DPA + 0.0005 eicosanoate + 0.0005 elaidate + 0.0286 EPA + 0.0011 gamma-linolenate + 0.0005 heneicosanoic acid + 0.0005 lauric acid + 0.0005 lignocerate + 0.0177 linoleate + 0.0035 linolenate + 0.0005 margaric acid + 0.0005 mead acid + 0.0055 myristic acid + 0.0005 nervonic acid + 0.0005 nonadecylic acid + 0.0323 oleate + 0.0174 omega-3-arachidonic acid + 0.0337 palmitate + 0.0058 palmitolate + 0.0005 pentadecylic acid + 0.0005 physeteric acid + 0.4731 stearate + 0.0025 stearidonic acid + 0.0005 tricosanoic acid + 0.0005 tridecylic acid + 0.0005 ximenic acid  (cytosol)
   Evidence: PMID 16137923

16. (10Z)-heptadecenoic acid formation (MAR00691)
   fatty acid-LD-PI pool (liver tissue) -> 0.0005 (10Z)-heptadecenoic acid + 0.0005 (11Z,14Z)-eicosadienoic acid + 0.0005 (11Z,14Z,17Z)-eicosatrienoic acid + 0.0005 (13Z)-eicosenoic acid + 0.0005 (13Z)-octadecenoic acid + 0.0005 (13Z,16Z)-docosadienoic acid + 0.0124 (4Z,7Z,10Z,13Z,16Z)-DPA + 0.0005 (6Z,9Z)-octadecadienoic acid + 0.0005 (6Z,9Z,12Z,15Z,18Z)-TPA + 0.0005 (6Z,9Z,12Z,15Z,18Z,21Z)-THA + 0.0005 (7Z)-octadecenoic acid + 0.0005 (7Z)-tetradecenoic acid + 0.0005 (9E)-tetradecenoic acid + 0.0005 (9Z,12Z,15Z,18Z)-TTA + 0.0005 (9Z,12Z,15Z,18Z,21Z)-TPA + 0.0005 10,13,16,19-docosatetraenoic acid + 0.0005 (10Z,13Z,16Z)-docosatrienoic acid + 0.0005 12,15,18,21-tetracosatetraenoic acid + 0.0005 13,16,19-docosatrienoic acid + 0.0005 7-palmitoleic acid + 0.0005 8,11-eicosadienoic acid + 0.0005 9-eicosenoic acid + 0.0005 9-heptadecylenic acid + 0.0031 adrenic acid + 0.2118 arachidonate + 0.0005 behenic acid + 0.0005 cerotic acid + 0.0005 cis-cetoleic acid + 0.0005 cis-erucic acid + 0.0005 cis-gondoic acid + 0.0266 cis-vaccenic acid + 0.0269 DHA + 0.0228 dihomo-gamma-linolenate + 0.0101 DPA + 0.0005 eicosanoate + 0.0005 elaidate + 0.0043 EPA + 0.0012 gamma-linolenate + 0.0005 heneicosanoic acid + 0.0005 lauric acid + 0.0005 lignocerate + 0.0678 linoleate + 0.0019 linolenate + 0.0005 margaric acid + 0.0005 mead acid + 0.0056 myristic acid + 0.0005 nervonic acid + 0.0005 nonadecylic acid + 0.136 oleate + 0.0179 omega-3-arachidonic acid + 0.0678 palmitate + 0.0053 palmitolate + 0.0005 pentadecylic acid + 0.0005 physeteric acid + 0.3553 stearate + 0.0027 stearidonic acid + 0.0005 tricosanoic acid + 0.0005 tridecylic acid + 0.0005 ximenic acid  (cytosol)
   Evidence: PMID 16137923

17. (2E)-dodecenoyl-CoA formation (MAR01185)
   4(R)-hydroxy-dodec-(6Z)-enoate + CoA -> (2E)-dodecenoyl-CoA + H+ + O2  (mitochondria)

18. (2E)-dodecenoyl-CoA formation (MAR01227)
   4(S)-hydroxy-dodec-(6Z)-enoate + CoA -> (2E)-dodecenoyl-CoA + H+ + O2  (mitochondria)

19. apoA1 formation (MAR05233)
   HDL remnant -> 2 apoA1 + 30 H+ + 90 PC-LD pool + 25 PE-LD pool + 30 PS-LD pool + 75 SM pool  (lysosome)

20. HDL formation (MAR05234)
   2 apoA1 + 20 cholesterol + 160 cholesterol-ester pool + 30 H+ + 90 PC-LD pool + 25 PE-LD pool + 30 PS-LD pool + 75 SM pool -> HDL  (endoplasmic reticulum)

21. 2-lysolecithin pool formation (MAR05238)
   LDL remnant -> 25 2-lysolecithin pool + apoB100 + 110 CDP-diacylglycerol-LD-PI pool + 220 H+ + 425 PC-LD pool + 30 PE-LD pool + 160 SM pool  (lysosome)

22. LDL formation (MAR05239)
   25 2-lysolecithin pool + apoB100 + 110 CDP-diacylglycerol-LD-PI pool + 680 cholesterol + 1515 cholesterol-ester pool + 220 H+ + 425 PC-LD pool + 30 PE-LD pool + 160 SM pool -> LDL  (endoplasmic reticulum)

23. 2-lysolecithin pool formation (MAR05243)
   VLDL remnant -> 165 2-lysolecithin pool + apoB100 + 7 apoE + 500 cholesterol + 1645 cholesterol-ester pool + H+ + 2165 PC-LD pool + 185 PE-LD pool + PI pool + 755 SM pool  (lysosome)

24. cholesterol-ester pool formation and breakdown (MAR10037)
   cholesterol-ester pool <-> 0.0004 cholesterol-ester-10,13,16,19-docosa + 0.0004 cholesterol-ester-10,13,16-docosa + 0.0004 cholesterol-ester-10-hepta + 0.0004 cholesterol-ester-11,14,17-eico + 0.0004 cholesterol-ester-11,14-eicosa + 0.0004 cholesterol-ester-11-docose + 0.0004 cholesterol-ester-11-eico + 0.0004 cholesterol-ester-12,15,18,21-tetracosa + 0.0004 cholesterol-ester-13,16,19-doco + 0.0004 cholesterol-ester-13,16-docosa + 0.0004 cholesterol-ester-13-docose + 0.0004 cholesterol-ester-13-eicose + 0.0004 cholesterol-ester-13-octade + 0.0004 cholesterol-ester-15-tetra + 0.0278 cholesterol-ester-4,7,10,13,16,19-doco + 0.0038 cholesterol-ester-4,7,10,13,16-docosa + 0.0116 cholesteryl (5Z,8Z,11Z,14Z,17Z)-eicosapentaenoate + 0.0004 cholesterol-ester-5,8,11-eico + 0.0004 cholesterol-ester-5-tetra + 0.0004 cholesterol-ester-6,9,12,15,18,21-tetra + 0.0004 cholesterol-ester-6,9,12,15,18-tetraco + 0.0025 cholesterol-ester-6,9,12,15-octa + 0.0004 cholesterol-ester-6,9-octa + 0.0059 cholesterol-ester-7,10,13,16,19-docosa + 0.0014 cholesterol-ester-7,10,13,16-docosa + 0.0004 cholesterol-ester-7-hexa + 0.0004 cholesterol-ester-7-octade + 0.0004 cholesterol-ester-7-tetrade + 0.0115 cholesterol-ester-8,11,14,17-eico + 0.0004 cholesterol-ester-8,11-eico + 0.0004 cholesterol-ester-9,12,15,18,21-tetra + 0.0004 cholesterol-ester-9,12,15,18-tetraco + 0.0004 cholesterol-ester-9-eicose + 0.0004 cholesterol-ester-9-heptade + 0.0004 cholesterol-ester-9-octa + 0.0004 cholesterol-ester-9-tetrade + 0.1083 cholesterol-ester-arach + 0.025 cholesterol-ester-cis-vac + 0.0215 cholesterol-ester-dihomo-gamma + 0.0004 cholesterol-ester-docosa + 0.0004 cholesterol-ester-eico + 0.0029 cholesterol-ester-gamma-lin + 0.0004 cholesterol-ester-heneico + 0.0004 cholesterol-ester-hepta + 0.0004 cholesterol-ester-hexacosa + 0.0004 cholesterol-ester-hexecose + 0.0004 cholesterol-ester-laur + 0.1915 cholesterol-ester-lin + 0.0084 cholesterol-ester-linolen + 0.0133 cholesterol-ester-myrist + 0.0004 cholesterol-ester-nanode + 0.1545 cholesterol-ester-ol + 0.222 cholesterol-ester-palm + 0.0219 cholesterol-ester-palmn + 0.0004 cholesterol-ester-penta + 0.1498 cholesterol-ester-stea + 0.0004 cholesterol-ester-tetraco + 0.0004 cholesterol-ester-trico + 0.0004 cholesterol-ester-tridec  (lysosome)

25. VLDL formation (MAR05244)
   165 2-lysolecithin pool + apoB100 + 7 apoE + 500 cholesterol + 1645 cholesterol-ester pool + H+ + 2165 PC-LD pool + 185 PE-LD pool + PI pool + 755 SM pool + 10385 TAG-VLDL pool -> VLDL  (endoplasmic reticulum)

26. 2-lysolecithin pool formation (MAR05247)
   chylomicron remnant -> 2-lysolecithin pool + apoB48 + apoE + 2 cholesterol + 3 cholesterol-ester pool + 2 H+ + PC-LD pool + PE-LD pool + PI pool + PS-LD pool + SM pool + 90 TAG-chylomicron pool  (lysosome)

27. (10Z)-heptadecenoic acid formation (MAR05257)
   fatty acid-LD-PC pool (liver tissue) -> 0.0005 (10Z)-heptadecenoic acid + 0.0005 (11Z,14Z)-eicosadienoic acid + 0.0005 (11Z,14Z,17Z)-eicosatrienoic acid + 0.0005 (13Z)-eicosenoic acid + 0.0005 (13Z)-octadecenoic acid + 0.0005 (13Z,16Z)-docosadienoic acid + 0.0039 (4Z,7Z,10Z,13Z,16Z)-DPA + 0.0005 (6Z,9Z)-octadecadienoic acid + 0.0005 (6Z,9Z,12Z,15Z,18Z)-TPA + 0.0005 (6Z,9Z,12Z,15Z,18Z,21Z)-THA + 0.0005 (7Z)-octadecenoic acid + 0.0005 (7Z)-tetradecenoic acid + 0.0005 (9E)-tetradecenoic acid + 0.0005 (9Z,12Z,15Z,18Z)-TTA + 0.0005 (9Z,12Z,15Z,18Z,21Z)-TPA + 0.0005 10,13,16,19-docosatetraenoic acid + 0.0005 (10Z,13Z,16Z)-docosatrienoic acid + 0.0005 12,15,18,21-tetracosatetraenoic acid + 0.0005 13,16,19-docosatrienoic acid + 0.0005 7-palmitoleic acid + 0.0005 8,11-eicosadienoic acid + 0.0005 9-eicosenoic acid + 0.0005 9-heptadecylenic acid + 0.0011 adrenic acid + 0.0709 arachidonate + 0.0005 behenic acid + 0.0005 cerotic acid + 0.0005 cis-cetoleic acid + 0.0005 cis-erucic acid + 0.0005 cis-gondoic acid + 0.0271 cis-vaccenic acid + 0.0252 DHA + 0.0228 dihomo-gamma-linolenate + 0.0056 DPA + 0.0005 eicosanoate + 0.0005 elaidate + 0.0109 EPA + 0.0036 gamma-linolenate + 0.0005 heneicosanoic acid + 0.0005 lauric acid + 0.0005 lignocerate + 0.2479 linoleate + 0.0047 linolenate + 0.0005 margaric acid + 0.0005 mead acid + 0.0054 myristic acid + 0.0005 nervonic acid + 0.0005 nonadecylic acid + 0.1143 oleate + 0.0178 omega-3-arachidonic acid + 0.2781 palmitate + 0.0105 palmitolate + 0.0005 pentadecylic acid + 0.0005 physeteric acid + 0.1271 stearate + 0.0026 stearidonic acid + 0.0005 tricosanoic acid + 0.0005 tridecylic acid + 0.0005 ximenic acid  (endoplasmic reticulum)
   Evidence: PMID 16137923

28. Fatty acid pool formation and breakdown (MAR10034)
   fatty acid pool <-> 0.0004 (10Z)-heptadecenoic acid + 0.0004 (11Z,14Z)-eicosadienoic acid + 0.0004 (11Z,14Z,17Z)-eicosatrienoic acid + 0.0004 (13Z)-eicosenoic acid + 0.0004 (13Z)-octadecenoic acid + 0.0004 (13Z,16Z)-docosadienoic acid + 0.0038 (4Z,7Z,10Z,13Z,16Z)-DPA + 0.0004 (6Z,9Z)-octadecadienoic acid + 0.0004 (6Z,9Z,12Z,15Z,18Z)-TPA + 0.0004 (6Z,9Z,12Z,15Z,18Z,21Z)-THA + 0.0004 (7Z)-octadecenoic acid + 0.0004 (7Z)-tetradecenoic acid + 0.0004 (9E)-tetradecenoic acid + 0.0004 (9Z,12Z,15Z,18Z)-TTA + 0.0004 (9Z,12Z,15Z,18Z,21Z)-TPA + 0.0004 10,13,16,19-docosatetraenoic acid + 0.0004 (10Z,13Z,16Z)-docosatrienoic acid + 0.0004 12,15,18,21-tetracosatetraenoic acid + 0.0004 13,16,19-docosatrienoic acid + 0.0004 7-palmitoleic acid + 0.0004 8,11-eicosadienoic acid + 0.0004 9-eicosenoic acid + 0.0004 9-heptadecylenic acid + 0.0014 adrenic acid + 0.1083 arachidonate + 0.0004 behenic acid + 0.0004 cerotic acid + 0.0004 cis-cetoleic acid + 0.0004 cis-erucic acid + 0.0004 cis-gondoic acid + 0.025 cis-vaccenic acid + 0.0278 DHA + 0.0215 dihomo-gamma-linolenate + 0.0059 DPA + 0.0004 eicosanoate + 0.0004 elaidate + 0.0116 EPA + 0.0029 gamma-linolenate + 0.0004 heneicosanoic acid + 0.0004 lauric acid + 0.0004 lignocerate + 0.1915 linoleate + 0.0084 linolenate + 0.0004 margaric acid + 0.0004 mead acid + 0.0133 myristic acid + 0.0004 nervonic acid + 0.0004 nonadecylic acid + 0.1545 oleate + 0.0115 omega-3-arachidonic acid + 0.222 palmitate + 0.0219 palmitolate + 0.0004 pentadecylic acid + 0.0004 physeteric acid + 0.1498 stearate + 0.0025 stearidonic acid + 0.0004 tricosanoic acid + 0.0004 tridecylic acid + 0.0004 ximenic acid  (endoplasmic reticulum)

29. TAG-chylomicron pool formation (MAR09022)
   TAG-extraction -> 0.5 TAG-chylomicron pool + 0.5 TAG-VLDL pool  (extracellular)

30. 1-acylglycerol-3-phosphate pool formation and breakdown (MAR10035)
   1-acylglycerol-3P pool <-> 0.0004 1-acylglycerol-3P-10,13,16,19-doco + 0.0004 1-acylglycerol-3P-10,13,16-docosa + 0.0004 1-acylglycerol-3P-10-heptade + 0.0004 1-acylglycerol-3P-11,14,17-eico + 0.0004 1-acylglycerol-3P-11,14-eicosa + 0.0004 1-acylglycerol-3P-11-docose + 0.0004 1-acylglycerol-3P-11-eico + 0.0004 1-acylglycerol-3P-12,15,18,21-tetra + 0.0004 1-acylglycerol-3P-13,16,19-doco + 0.0004 1-acylglycerol-3P-13,16-docosa + 0.0004 1-acylglycerol-3P-13-docose + 0.0004 1-acylglycerol-3P-13-eicose + 0.0004 1-acylglycerol-3P-13-octade + 0.0004 1-acylglycerol-3P-15-tetra + 0.0278 1-acylglycerol-3P-4,7,10,13,16,19-doco + 0.0038 1-acylglycerol-3P-4,7,10,13,16-docosa + 0.0116 1-acylglycerol-3P-5,8,11,14,17-eico + 0.0004 1-acylglycerol-3P-5,8,11-eico + 0.0004 1-acylglycerol-3P-5-tetrade + 0.0004 1-acylglycerol-3P-6,9,12,15,18,21-tetra + 0.0004 1-acylglycerol-3P-6,9,12,15,18-tetraco + 0.0025 1-acylglycerol-3P-6,9,12,15-octa + 0.0004 1-acylglycerol-3P-6,9-octa + 0.0059 1-acylglycerol-3P-7,10,13,16,19-docosa + 0.0014 1-acylglycerol-3P-7,10,13,16-docosa + 0.0004 1-acylglycerol-3P-7-hexade + 0.0004 1-acylglycerol-3P-7-octade + 0.0004 1-acylglycerol-3P-7-tetrade + 0.0115 1-acylglycerol-3P-8,11,14,17-eico + 0.0004 1-acylglycerol-3P-8,11-eico + 0.0004 1-acylglycerol-3P-9,12,15,18,21-tetra + 0.0004 1-acylglycerol-3P-9,12,15,18-tetraco + 0.0004 1-acylglycerol-3P-9-eicose + 0.0004 1-acylglycerol-3P-9-heptade + 0.0004 1-acylglycerol-3P-9-octade + 0.0004 1-acylglycerol-3P-9-tetrade + 0.1083 1-acylglycerol-3P-arach + 0.025 1-acylglycerol-3P-cis-vac + 0.0215 1-acylglycerol-3P-dihomo-gamma + 0.0004 1-acylglycerol-3P-docosa + 0.0004 1-acylglycerol-3P-eico + 0.0029 1-acylglycerol-3P-gamma-lin + 0.0004 1-acylglycerol-3P-heneico + 0.0004 1-acylglycerol-3P-heptade + 0.0004 1-acylglycerol-3P-hexacosa + 0.0004 1-acylglycerol-3P-hexecose + 0.0004 1-acylglycerol-3P-laur + 0.1915 1-acylglycerol-3P-lin + 0.0084 1-acylglycerol-3P-linolen + 0.0133 1-acylglycerol-3P-myrist + 0.0004 1-acylglycerol-3P-nanode + 0.1545 1-acylglycerol-3P-ol + 0.222 1-acylglycerol-3P-palm + 0.0219 1-acylglycerol-3P-palmn + 0.0004 1-acylglycerol-3P-pentade + 0.1498 1-acylglycerol-3P-stea + 0.0004 1-acylglycerol-3P-tetraco + 0.0004 1-acylglycerol-3P-trico + 0.0004 1-acylglycerol-3P-tridec  (cytosol)

31. 1-acylglycerol-3P-LD-TG1 pool (liver tissue) formation (MAR00555)
   0.0001 1-acylglycerol-3P-10,13,16,19-doco + 0.0001 1-acylglycerol-3P-10,13,16-docosa + 0.0001 1-acylglycerol-3P-10-heptade + 0.0001 1-acylglycerol-3P-11,14,17-eico + 0.0001 1-acylglycerol-3P-11,14-eicosa + 0.0001 1-acylglycerol-3P-11-docose + 0.0001 1-acylglycerol-3P-11-eico + 0.0001 1-acylglycerol-3P-12,15,18,21-tetra + 0.0001 1-acylglycerol-3P-13,16,19-doco + 0.0001 1-acylglycerol-3P-13,16-docosa + 0.0001 1-acylglycerol-3P-13-docose + 0.0001 1-acylglycerol-3P-13-eicose + 0.0001 1-acylglycerol-3P-13-octade + 0.0001 1-acylglycerol-3P-15-tetra + 0.0005 1-acylglycerol-3P-4,7,10,13,16,19-doco + 0.0001 1-acylglycerol-3P-4,7,10,13,16-docosa + 0.0013 1-acylglycerol-3P-5,8,11,14,17-eico + 0.0001 1-acylglycerol-3P-5,8,11-eico + 0.0001 1-acylglycerol-3P-5-tetrade + 0.0001 1-acylglycerol-3P-6,9,12,15,18,21-tetra + 0.0001 1-acylglycerol-3P-6,9,12,15,18-tetraco + 0.0028 1-acylglycerol-3P-6,9,12,15-octa + 0.0001 1-acylglycerol-3P-6,9-octa + 0.0017 1-acylglycerol-3P-7,10,13,16,19-docosa + 0.0001 1-acylglycerol-3P-7,10,13,16-docosa + 0.0286 1-acylglycerol-3P-7-hexade + 0.0001 1-acylglycerol-3P-7-octade + 0.0001 1-acylglycerol-3P-7-tetrade + 0.0001 1-acylglycerol-3P-8,11,14,17-eico + 0.0001 1-acylglycerol-3P-8,11-eico + 0.0001 1-acylglycerol-3P-9,12,15,18,21-tetra + 0.0001 1-acylglycerol-3P-9,12,15,18-tetraco + 0.0001 1-acylglycerol-3P-9-eicose + 0.0001 1-acylglycerol-3P-9-heptade + 0.0001 1-acylglycerol-3P-9-octade + 0.0001 1-acylglycerol-3P-9-tetrade + 0.0024 1-acylglycerol-3P-arach + 0.0208 1-acylglycerol-3P-cis-vac + 0.0013 1-acylglycerol-3P-dihomo-gamma + 0.0001 1-acylglycerol-3P-docosa + 0.0001 1-acylglycerol-3P-eico + 0.0048 1-acylglycerol-3P-gamma-lin + 0.0001 1-acylglycerol-3P-heneico + 0.0001 1-acylglycerol-3P-heptade + 0.0001 1-acylglycerol-3P-hexacosa + 0.0001 1-acylglycerol-3P-hexecose + 0.0001 1-acylglycerol-3P-laur + 0.0741 1-acylglycerol-3P-lin + 0.0037 1-acylglycerol-3P-linolen + 0.0096 1-acylglycerol-3P-myrist + 0.0001 1-acylglycerol-3P-nanode + 0.122 1-acylglycerol-3P-ol + 0.64 1-acylglycerol-3P-palm + 0.0001 1-acylglycerol-3P-palmn + 0.0001 1-acylglycerol-3P-pentade + 0.082 1-acylglycerol-3P-stea + 0.0001 1-acylglycerol-3P-tetraco + 0.0001 1-acylglycerol-3P-trico + 0.0001 1-acylglycerol-3P-tridec -> 1-acylglycerol-3P-LD-TG1 pool (liver tissue)  (cytosol)
   Evidence: PMID 16137923

32. 1-acylglycerol-3P-LD-PC pool (liver tissue) formation (MAR00556)
   0.0005 1-acylglycerol-3P-10,13,16,19-doco + 0.0005 1-acylglycerol-3P-10,13,16-docosa + 0.0005 1-acylglycerol-3P-10-heptade + 0.0005 1-acylglycerol-3P-11,14,17-eico + 0.0005 1-acylglycerol-3P-11,14-eicosa + 0.0005 1-acylglycerol-3P-11-docose + 0.0005 1-acylglycerol-3P-11-eico + 0.0005 1-acylglycerol-3P-12,15,18,21-tetra + 0.0005 1-acylglycerol-3P-13,16,19-doco + 0.0005 1-acylglycerol-3P-13,16-docosa + 0.0005 1-acylglycerol-3P-13-docose + 0.0005 1-acylglycerol-3P-13-eicose + 0.0005 1-acylglycerol-3P-13-octade + 0.0005 1-acylglycerol-3P-15-tetra + 0.0252 1-acylglycerol-3P-4,7,10,13,16,19-doco + 0.0039 1-acylglycerol-3P-4,7,10,13,16-docosa + 0.0109 1-acylglycerol-3P-5,8,11,14,17-eico + 0.0005 1-acylglycerol-3P-5,8,11-eico + 0.0005 1-acylglycerol-3P-5-tetrade + 0.0005 1-acylglycerol-3P-6,9,12,15,18,21-tetra + 0.0005 1-acylglycerol-3P-6,9,12,15,18-tetraco + 0.0026 1-acylglycerol-3P-6,9,12,15-octa + 0.0005 1-acylglycerol-3P-6,9-octa + 0.0056 1-acylglycerol-3P-7,10,13,16,19-docosa + 0.0011 1-acylglycerol-3P-7,10,13,16-docosa + 0.0105 1-acylglycerol-3P-7-hexade + 0.0005 1-acylglycerol-3P-7-octade + 0.0005 1-acylglycerol-3P-7-tetrade + 0.0178 1-acylglycerol-3P-8,11,14,17-eico + 0.0005 1-acylglycerol-3P-8,11-eico + 0.0005 1-acylglycerol-3P-9,12,15,18,21-tetra + 0.0005 1-acylglycerol-3P-9,12,15,18-tetraco + 0.0005 1-acylglycerol-3P-9-eicose + 0.0005 1-acylglycerol-3P-9-heptade + 0.0005 1-acylglycerol-3P-9-octade + 0.0005 1-acylglycerol-3P-9-tetrade + 0.0709 1-acylglycerol-3P-arach + 0.0271 1-acylglycerol-3P-cis-vac + 0.0228 1-acylglycerol-3P-dihomo-gamma + 0.0005 1-acylglycerol-3P-docosa + 0.0005 1-acylglycerol-3P-eico + 0.0036 1-acylglycerol-3P-gamma-lin + 0.0005 1-acylglycerol-3P-heneico + 0.0005 1-acylglycerol-3P-heptade + 0.0005 1-acylglycerol-3P-hexacosa + 0.0005 1-acylglycerol-3P-hexecose + 0.0005 1-acylglycerol-3P-laur + 0.2479 1-acylglycerol-3P-lin + 0.0047 1-acylglycerol-3P-linolen + 0.0054 1-acylglycerol-3P-myrist + 0.0005 1-acylglycerol-3P-nanode + 0.1143 1-acylglycerol-3P-ol + 0.2781 1-acylglycerol-3P-palm + 0.0005 1-acylglycerol-3P-palmn + 0.0005 1-acylglycerol-3P-pentade + 0.1271 1-acylglycerol-3P-stea + 0.0005 1-acylglycerol-3P-tetraco + 0.0005 1-acylglycerol-3P-trico + 0.0005 1-acylglycerol-3P-tridec -> 1-acylglycerol-3P-LD-PC pool (liver tissue)  (cytosol)
   Evidence: PMID 16137924

33. 1-acylglycerol-3P-LD-PE pool (liver tissue) formation (MAR00557)
   0.0005 1-acylglycerol-3P-10,13,16,19-doco + 0.0005 1-acylglycerol-3P-10,13,16-docosa + 0.0005 1-acylglycerol-3P-10-heptade + 0.0005 1-acylglycerol-3P-11,14,17-eico + 0.0005 1-acylglycerol-3P-11,14-eicosa + 0.0005 1-acylglycerol-3P-11-docose + 0.0005 1-acylglycerol-3P-11-eico + 0.0005 1-acylglycerol-3P-12,15,18,21-tetra + 0.0005 1-acylglycerol-3P-13,16,19-doco + 0.0005 1-acylglycerol-3P-13,16-docosa + 0.0005 1-acylglycerol-3P-13-docose + 0.0005 1-acylglycerol-3P-13-eicose + 0.0005 1-acylglycerol-3P-13-octade + 0.0005 1-acylglycerol-3P-15-tetra + 0.0459 1-acylglycerol-3P-4,7,10,13,16,19-doco + 0.0052 1-acylglycerol-3P-4,7,10,13,16-docosa + 0.0221 1-acylglycerol-3P-5,8,11,14,17-eico + 0.0005 1-acylglycerol-3P-5,8,11-eico + 0.0005 1-acylglycerol-3P-5-tetrade + 0.0005 1-acylglycerol-3P-6,9,12,15,18,21-tetra + 0.0005 1-acylglycerol-3P-6,9,12,15,18-tetraco + 0.0025 1-acylglycerol-3P-6,9,12,15-octa + 0.0005 1-acylglycerol-3P-6,9-octa + 0.0067 1-acylglycerol-3P-7,10,13,16,19-docosa + 0.0007 1-acylglycerol-3P-7,10,13,16-docosa + 0.0327 1-acylglycerol-3P-7-hexade + 0.0005 1-acylglycerol-3P-7-octade + 0.0005 1-acylglycerol-3P-7-tetrade + 0.0163 1-acylglycerol-3P-8,11,14,17-eico + 0.0005 1-acylglycerol-3P-8,11-eico + 0.0005 1-acylglycerol-3P-9,12,15,18,21-tetra + 0.0005 1-acylglycerol-3P-9,12,15,18-tetraco + 0.0005 1-acylglycerol-3P-9-eicose + 0.0005 1-acylglycerol-3P-9-heptade + 0.0005 1-acylglycerol-3P-9-octade + 0.0005 1-acylglycerol-3P-9-tetrade + 0.2125 1-acylglycerol-3P-arach + 0.0285 1-acylglycerol-3P-cis-vac + 0.0411 1-acylglycerol-3P-dihomo-gamma + 0.0005 1-acylglycerol-3P-docosa + 0.0005 1-acylglycerol-3P-eico + 0.0011 1-acylglycerol-3P-gamma-lin + 0.0005 1-acylglycerol-3P-heneico + 0.0005 1-acylglycerol-3P-heptade + 0.0005 1-acylglycerol-3P-hexacosa + 0.0005 1-acylglycerol-3P-hexecose + 0.0005 1-acylglycerol-3P-laur + 0.1312 1-acylglycerol-3P-lin + 0.0166 1-acylglycerol-3P-linolen + 0.0319 1-acylglycerol-3P-myrist + 0.0005 1-acylglycerol-3P-nanode + 0.0619 1-acylglycerol-3P-ol + 0.1243 1-acylglycerol-3P-palm + 0.0005 1-acylglycerol-3P-palmn + 0.0005 1-acylglycerol-3P-pentade + 0.1983 1-acylglycerol-3P-stea + 0.0005 1-acylglycerol-3P-tetraco + 0.0005 1-acylglycerol-3P-trico + 0.0005 1-acylglycerol-3P-tridec -> 1-acylglycerol-3P-LD-PE pool (liver tissue)  (cytosol)
   Evidence: PMID 16137925